2-Oxocarboxylic acid metabolism - Endosymbiont of Acanthamoeba sp. UWC8
KEGG pathway eaa01210
Organism: Endosymbiont of Acanthamoeba sp. UWC8 (Prokaryotes > Bacteria > Alphaproteobacteria > unclassified Holosporaceae)
Genes are placed on KEGG's reference pathway by orthology. The organism may not use every step.
Class: Pathway map

Citrate cycle, first carbon oxidation, oxaloacetate => 2-oxoglutarate (module M00010, complete in this genome):
(1) Oxaloacetate + Acetyl-CoA => Citrate. Citrate + CoA <=> Acetyl-CoA + H2O + Oxaloacetate (R00351, EC 2.3.3.1). Catalysed by citrate synthase: I862_05030.
(2) Citrate => Isocitrate. Citrate <=> cis-Aconitate + H2O (R01325, EC 4.2.1.3). Catalysed by aconitate hydratase A / 2-methylisocitrate dehydratase: I862_01050. Then: Isocitrate <=> cis-Aconitate + H2O (R01900, EC 4.2.1.3). Catalysed by aconitate hydratase A / 2-methylisocitrate dehydratase: I862_01050. Alternatively: Citrate <=> Isocitrate (R01324, EC 4.2.1.3). Catalysed by aconitate hydratase A / 2-methylisocitrate dehydratase: I862_01050.
(3) Isocitrate => 2-Oxoglutarate. Isocitrate + NADP+ <=> Oxalosuccinate + NADPH + H+ (R01899, EC 1.1.1.42). Catalysed by isocitrate dehydrogenase: I862_02665. Then: Oxalosuccinate <=> 2-Oxoglutarate + CO2 (R00268, EC 1.1.1.42). Catalysed by isocitrate dehydrogenase: I862_02665. Alternatively: Isocitrate + NADP+ <=> 2-Oxoglutarate + CO2 + NADPH + H+ (R00267, EC 1.1.1.42). Catalysed by isocitrate dehydrogenase: I862_02665.

Further reactions:
- 3-Methyl-2-oxobutanoic acid <=> L-Valine. L-Valine + 2-Oxoglutarate <=> 3-Methyl-2-oxobutanoic acid + L-Glutamate (R01214, EC 2.6.1.42). Catalysed by branched-chain amino acid aminotransferase: I862_07075.
- (S)-3-Methyl-2-oxopentanoic acid <=> L-Isoleucine. L-Isoleucine + 2-Oxoglutarate <=> (S)-3-Methyl-2-oxopentanoic acid + L-Glutamate (R02199, EC 2.6.1.42). Catalysed by branched-chain amino acid aminotransferase: I862_07075.
- L-Aspartate => 4-Phospho-L-aspartate. ATP + L-Aspartate <=> ADP + 4-Phospho-L-aspartate (R00480, EC 2.7.2.4). Catalysed by aspartate kinase: I862_05590.
- 4-Phospho-L-aspartate => L-Aspartate 4-semialdehyde. L-Aspartate 4-semialdehyde + Orthophosphate + NADP+ <=> 4-Phospho-L-aspartate + NADPH + H+ (R02291, EC 1.2.1.11). Catalysed by aspartate-semialdehyde dehydrogenase: I862_03390.
- Links 2-Oxoglutarate + L-Phenylalanine and L-Glutamate + Phenylpyruvate. L-Phenylalanine + 2-Oxoglutarate <=> Phenylpyruvate + L-Glutamate (R00694, EC 2.6.1.1). Catalysed by aspartate aminotransferase: I862_06270.
- Links 2-Oxoglutarate + L-Tyrosine and L-Glutamate + 3-(4-Hydroxyphenyl)pyruvate. L-Tyrosine + 2-Oxoglutarate <=> 3-(4-Hydroxyphenyl)pyruvate + L-Glutamate (R00734, EC 2.6.1.1). Catalysed by aspartate aminotransferase: I862_06270.
- 2-Oxoglutarate => Succinyl-CoA. 2-Oxoglutarate + CoA + NAD+ <=> Succinyl-CoA + CO2 + NADH + H+ (R08549, EC 1.2.1.105). Catalysed by 2-oxoglutarate dehydrogenase E1 component: I862_00770; dihydrolipoyl dehydrogenase: I862_00755, I862_05115; 2-oxoglutarate dehydrogenase E2 component (dihydrolipoamide succinyltransferase): I862_00765.
- 2-Oxoadipate => Glutaryl-CoA. 2-Oxoadipate + CoA + NAD+ <=> Glutaryl-CoA + CO2 + NADH + H+ (R01933, EC 1.2.1.-). Catalysed by dihydrolipoyl dehydrogenase: I862_00755, I862_05115; 2-oxoglutarate dehydrogenase E2 component (dihydrolipoamide succinyltransferase): I862_00765.
- Pyruvate => Acetyl-CoA. Pyruvate + CoA + NAD+ <=> Acetyl-CoA + CO2 + NADH + H+ (R00209, EC 1.2.1.104). Catalysed by pyruvate dehydrogenase E1 component subunit alpha: I862_06645; pyruvate dehydrogenase E1 component subunit beta: I862_06655; dihydrolipoyl dehydrogenase: I862_00755, I862_05115; pyruvate dehydrogenase E2 component (dihydrolipoyllysine-residue acetyltransferase): I862_05110.
- 3-Methyl-2-oxobutanoic acid => 2-Methylpropanoyl-CoA. 3-Methyl-2-oxobutanoic acid + CoA + NAD+ <=> 2-Methylpropanoyl-CoA + CO2 + NADH + H+ (R01210, EC 1.2.1.25). Catalysed by dihydrolipoyl dehydrogenase: I862_00755, I862_05115.
- 2-Oxobutanoate <=> (S)-2-Aminobutanoate. (S)-2-Aminobutanoate + 2-Oxoglutarate <=> 2-Oxobutanoate + L-Glutamate (R10991, EC 2.6.1.42). Catalysed by branched-chain amino acid aminotransferase: I862_07075.
- (S)-3-Methyl-2-oxopentanoic acid => (S)-2-Methylbutanoyl-CoA. (S)-3-Methyl-2-oxopentanoic acid + CoA + NAD+ <=> (S)-2-Methylbutanoyl-CoA + CO2 + NADH + H+ (R03171, EC 1.2.1.25). Catalysed by dihydrolipoyl dehydrogenase: I862_00755, I862_05115.
- Oxaloacetate <=> L-Aspartate. L-Aspartate + 2-Oxoglutarate <=> Oxaloacetate + L-Glutamate (R00355, EC 2.6.1.1). Catalysed by aspartate aminotransferase: I862_06270.
- 4-Methyl-2-oxopentanoate <=> L-Leucine. L-Leucine + 2-Oxoglutarate <=> 4-Methyl-2-oxopentanoate + L-Glutamate (R01090, EC 2.6.1.42). Catalysed by branched-chain amino acid aminotransferase: I862_07075.
- 4-Methyl-2-oxopentanoate => 3-Methylbutanoyl-CoA. 4-Methyl-2-oxopentanoate + CoA + NAD+ <=> 3-Methylbutanoyl-CoA + CO2 + NADH + H+ (R01651, EC 1.2.1.25). Catalysed by dihydrolipoyl dehydrogenase: I862_00755, I862_05115.
- Links 2-Oxo-5-methylthiopentanoic acid and Homomethionine. 2-Oxo-5-methylthiopentanoic acid + L-Amino acid <=> Homomethionine + 2-Oxo acid (R08622, EC 2.6.1.-). Catalysed by branched-chain amino acid aminotransferase: I862_07075.
- Links 2-Oxo-6-methylthiohexanoic acid and Dihomomethionine. 2-Oxo-6-methylthiohexanoic acid + L-Amino acid <=> Dihomomethionine + 2-Oxo acid (R08626, EC 2.6.1.-). Catalysed by branched-chain amino acid aminotransferase: I862_07075.

Modules complete in this genome:
- Citrate cycle, first carbon oxidation, oxaloacetate => 2-oxoglutarate (M00010)
- Citrate cycle, second carbon oxidation, 2-oxoglutarate => oxaloacetate (M00011)
- Pyruvate oxidation, pyruvate => acetyl-CoA (M00307)
